Pyrimidine catabolism in Eubacterium yurii ATCC 43714
Subsystem of AGORA2 Eubacterium yurii ATCC 43714, a genome-scale metabolic model of Eubacterium yurii ATCC 43714, version 2.01. It holds 13 reactions and 6 genes.

1. Dihydropyrimidinase (5, 6-Dihydrouracil) (DHPM1), EC 3.5.2.2
   5,6-dihydrouracil + Water => N-carbamoyl-beta-alaninate + proton  (cytosol)
   Genes: B5X63_RS04340

2. Dihydropyrimidinase (Dihydrothymine) (DHPM2), EC 3.5.2.2
   5,6-dihydrothymine + Water => 3-Ureidoisobutyrate + proton  (cytosol)
   Genes: B5X63_RS04340

3. DUTP Diphosphatase (DUTPDP), EC 3.6.1.-, 3.6.1.23, 3.6.1.9
   dUTP + Water => dUMP + proton + Diphosphate  (cytosol)
   Genes: B5X63_RS03020

4. 5-Nucleotidase (dUMP) (NTD1), EC 3.1.3.5, 3.1.3.89
   dUMP + Water => Deoxyuridine + hydrogenphosphate  (cytosol)
   Genes: B5X63_RS07050

5. 5-Nucleotidase (dCMP) (NTD3), EC 3.1.3.5, 3.1.3.89
   dCMP + Water => Deoxycytidine + hydrogenphosphate  (cytosol)
   Genes: B5X63_RS07050

6. Deoxycytidine Deaminase (DCYTD), EC 3.5.4.5
   Deoxycytidine + Water + proton => Deoxyuridine + Ammonium  (cytosol)
   Genes: B5X63_RS07120

7. 5-Nucleotidase (CMP) (NTD4), EC 3.1.3.5, 3.1.3.91
   CMP + Water => Cytidine + hydrogenphosphate  (cytosol)
   Genes: B5X63_RS07050

8. Cytidine Deaminase (CYTD), EC 3.5.4.5
   Cytidine + Water + proton => Ammonium + Uridine  (cytosol)
   Genes: B5X63_RS07120

9. Pyrimidine-Nucleoside Phosphorylase (Uracil) (PYNP2r), EC 2.4.2.2, 2.4.2.3
   hydrogenphosphate + Uridine <=> alpha-D-Ribose 1-phosphate + uracil  (cytosol)
   Genes: B5X63_RS07125

10. pyrimidine nucleoside phosphorylase cytosine (PYNP1r), EC 2.4.2.2
   cytosine + alpha-D-Ribose 1-phosphate <=> Cytidine + hydrogenphosphate  (cytosol)
   Genes: B5X63_RS07125

11. 5-Nucleotidase (dTMP) (NTD5), EC 3.1.3.35, 3.1.3.5, 3.1.3.89
   dTMP + Water => hydrogenphosphate + Thymidine  (cytosol)
   Genes: B5X63_RS07050

12. P1,P4-Bis(5-nucleosyl)-tetraphosphate nucleotidohydrolase (UP4GH), EC 3.6.1.17
   Water + P1,P4-Bis(5-uridyl) tetraphosphate; UppppU <=> 2 proton + UMP + UTP  (cytosol)
   Genes: B5X63_RS01230

13. 5-Nucleotidase (UMP) (NTD2), EC 3.1.3.5
   Water + UMP => hydrogenphosphate + Uridine  (cytosol)
   Genes: B5X63_RS07050

Genes: B5X63_RS07120, B5X63_RS04340, B5X63_RS03020, B5X63_RS07050, B5X63_RS07125, B5X63_RS01230